One subsystem of iPSC_DA (opencobra/cobratoolbox), a genome-scale metabolic model of Homo sapiens: 20 reactions and 20 genes.

1. Glucose 6-Phosphate Dehydrogenase, Endoplasmic Reticulum
   NADP+ + D-Glucose 6-Phosphate <=> H+ + NADPH + 6-Phospho-D-Glucono-1,5-Lactone  (endoplasmic reticulum)
   Genes: (H6PD) or (G6PD)

2. 6-Phosphogluconolactonase, Endoplasmic Reticulum, EC 3.1.1.31
   H2O + 6-Phospho-D-Glucono-1,5-Lactone => H+ + 6-Phospho-D-Gluconate  (endoplasmic reticulum)
   Genes: H6PD

3. Diamine N-Acetyltransferase
   ATP + D-Gluconate <=> H+ + ADP + 6-Phospho-D-Gluconate  (cytosol)

4. Glucose 6-Phosphate Dehydrogenase
   3 NADP+ + 3 D-Glucose 6-Phosphate => 3 H+ + 3 NADPH + 3 6-Phospho-D-Glucono-1,5-Lactone  (cytosol)
   Genes: G6PD

5. Glucose 6-Phosphate Dehydrogenase, EC 1.1.1.363, 1.1.1.49
   NADP+ + D-Glucose 6-Phosphate <=> H+ + NADPH + 6-Phospho-D-Glucono-1,5-Lactone  (cytosol)
   Genes: G6PD

6. 6-Phosphogluconolactonase, EC 3.1.1.31
   H2O + 6-Phospho-D-Glucono-1,5-Lactone => H+ + 6-Phospho-D-Gluconate  (cytosol)
   Genes: PGLS

7. Phosphopentomutase, EC 5.4.2, 5.4.2.2, 5.4.2.7
   Alpha-D-Ribose 1-Phosphate <=> Alpha-D-Ribose 5-Phosphate  (cytosol)
   Genes: (PGM1) or (PGM2)

8. Phosphoribosylpyrophosphate Synthetase, EC 2.7.6.1
   ATP + Alpha-D-Ribose 5-Phosphate <=> H+ + AMP + 5-Phospho-Alpha-D-Ribose 1-Diphosphate  (cytosol)
   Genes: (PRPS1L1) or (PRPS1) or (PRPS1L1) or (PRPS2)

9. Ribose-5-Phosphate Isomerase, EC 5.3.1.6
   Alpha-D-Ribose 5-Phosphate <=> D-Ribulose 5-Phosphate  (cytosol)
   Genes: RPIA

10. Ribulose 5-Phosphate 3-Epimerase, EC 5.1.3.1
   D-Ribulose 5-Phosphate <=> D-Xylulose 5-Phosphate  (cytosol)
   Genes: (RPE) or (RPE)

11. Transketolase, EC 2.2.1.1
   D-Xylulose 5-Phosphate + Alpha-D-Ribose 5-Phosphate <=> Glyceraldehyde 3-Phosphate + Sedoheptulose 7-Phosphate  (cytosol)
   Genes: (TKT) or (TKTL2) or (TKTL1)

12. Transaldolase, EC 2.2.1.2
   Glyceraldehyde 3-Phosphate + Sedoheptulose 7-Phosphate <=> D-Fructose 6-Phosphate + D-Erythrose 4-Phosphate  (cytosol)
   Genes: TALDO1

13. Transketolase, EC 2.2.1.1
   D-Xylulose 5-Phosphate + D-Erythrose 4-Phosphate <=> Glyceraldehyde 3-Phosphate + D-Fructose 6-Phosphate  (cytosol)
   Genes: (TKT) or (TKTL2) or (TKTL1)

14. Deoxyribokinase, EC 2.7.1.15
   ATP + 2-Deoxy-D-Ribose => H+ + ADP + 2-Deoxy-D-Ribose 5-Phosphate  (cytosol)
   Genes: RBKS

15. Deoxyribose-Phosphate Aldolase, EC 4.1.2.4
   2-Deoxy-D-Ribose 5-Phosphate => Acetaldehyde + Glyceraldehyde 3-Phosphate  (cytosol)
   Genes: DERA

16. Xylitol:NADP+ Oxidoreductase
   H+ + NADPH + Aldehydo-D-Xylose <=> NADP+ + Xylitol  (cytosol)
   Genes: AKR1B1 or AKR1B10

17. Xylitol Dehydrogenase (D-Xyulose-Forming)
   NAD+ + Xylitol <=> H+ + NADH + D-Xylulose  (cytosol)

18. Xylulokinase, EC 2.7.1.17
   ATP + D-Xylulose => H+ + ADP + D-Xylulose 5-Phosphate  (cytosol)
   Genes: XYLB

19. Xylulose Reductase, EC 1.1.1.10
   H+ + NADPH + L-Xylulose <=> NADP+ + Xylitol  (cytosol)
   Genes: DCXR

20. Xylitol:NAD Oxidoreductase Pentose And Glucuronate Interconversions, EC 1.1.1.10, 1.1.1.14, 1.1.1.15
   NAD+ + Xylitol <=> H+ + NADH + L-Xylulose  (cytosol)

Subsystem: Pentose phosphate pathway